A KEGG organism pathway
Organism: Rhizobium sp. N731 (Prokaryotes > Bacteria > Alphaproteobacteria > Rhizobium)
Genes are placed on KEGG's reference pathway by orthology. The organism may not use every step.

[Genes]
secY (AMK02_CH01742): preprotein translocase subunit SecY [K03076]
secE (AMK02_CH01704): preprotein translocase subunit SecE [K03073]
AMK02_CH02254: preprotein translocase SecG subunit protein [K03075]
secDF-1 (AMK02_CH00669): preprotein translocase subunit SecDF 1 [K12257]
secDF-2 (AMK02_CH01885): preprotein translocase subunit SecDF 2 [K12257]
yajC (AMK02_CH01884): preprotein translocase YajC [K03210]
oxaA (AMK02_CH00452): membrane protein insertase OxaA/YidC [K03217]
secA (AMK02_CH03878): preprotein translocase subunit SecA [K03070; EC 7.4.2.8]
secB (AMK02_CH00006): preprotein translocase subunit SecB [K03071]
ffh (AMK02_CH04081): signal recognition particle protein [K03106; EC 3.6.5.4]
AMK02_CH00131: bacterial small SRP 4.5S RNA [K01983]
AMK02_CH04077: signal recognition particle-docking FtsY protein [K03110]
tatA (AMK02_CH01873): Sec-independent protein translocase protein TatA [K03116]
tatB (AMK02_CH01874): Sec-independent protein translocase protein TatB [K03117]
tatC (AMK02_CH01875): Sec-independent protein translocase protein TatC [K03118]
lepB (AMK02_CH01435): signal peptidase I [K03100; EC 3.4.21.89]
lpsA (AMK02_CH00410): lipoprotein signal peptidase [K03101; EC 3.4.23.36]

Name of this pathway: Protein export - Rhizobium sp. N731
KEGG pathway rhx03060
Class: Genetic Information Processing > Folding, sorting and degradation
